One subsystem of 2702.103 (emmamglass/Gardnerella_Pangenome), a genome-scale metabolic model of Gardnerella vaginalis: 60 reactions and 69 genes.
The model file names no subsystems; reactions are grouped by the subsystem or pathway that their identifiers have in BiGG, VMH, KEGG or MetaCyc, so a group may be only a fragment of its pathway.
Identifiers like gvg:HMPREF0421_20875 are KEGG genes, often of other species, which seem to stand in for this genome's matching genes.

1. Glutamine Ribosylpyrophosphate 5-Phosphate Amidotransferase, EC 2.4.2.14
   L-Glutamine + PRPP + H2O -> PPi + L-Glutamate + H+ + 5-Phosphoribosylamine  (cytosol)
   Genes: gvg:HMPREF0421_20875

2. Phosphoribosylglycinamide Synthetase, EC 6.3.4.13
   ATP + 5-Phosphoribosylamine + Glycine -> ADP + Phosphate + GAR + H+  (cytosol)
   Genes: gvg:HMPREF0421_20877

3. Phosphoribosylglycinamide Formyltransferase, EC 2.1.2.2
   10-Formyltetrahydrofolate + GAR <-> H+ + Tetrahydrofolate + N-Formyl-GAR  (cytosol)
   Genes: gvg:HMPREF0421_20872

4. 10-Formyltetrahydrofolate:5'-phosphoribosyl-5-amino-4-, EC 2.1.2.3
   AICAR + 10-Formyltetrahydrofolate <-> FAICAR + Tetrahydrofolate  (cytosol)
   Genes: gvh:HMPREF9231_0718

5. IMP 1,2-hydrolase (decyclizing), EC 2.1.2.3, 3.5.4.10
   FAICAR -> H2O + IMP  (cytosol)
   Genes: gvh:HMPREF9231_0718

6. IMP dehydrogenase, EC 1.1.1.205
   IMP + H2O + NAD <-> XMP + NADH + H+  (cytosol)
   Genes: gvg:HMPREF0421_20803 or gvg:HMPREF0421_20943

7. Gmp Synthetase, EC 6.3.4.1, 6.3.5.2
   ATP + NH3 + XMP -> PPi + AMP + 3 H+ + GMP  (cytosol)
   Genes: gvg:HMPREF0421_20578

8. Guanylate Kinase, EC 2.7.4.8
   GMP + ATP + H+ <-> ADP + GDP  (cytosol)
   Genes: gvg:HMPREF0421_20760

9. GMP synthase, EC 6.3.5.2
   H2O + ATP + L-Glutamine + XMP -> PPi + AMP + L-Glutamate + 3 H+ + GMP  (cytosol)
   Genes: gvg:HMPREF0421_20578

10. ADENYLOSUCCINATE-SYNTHASE-RXN, EC 6.3.4.4
   GTP + L-Aspartate + IMP -> Phosphate + GDP + 2 H+ + Adenylosuccinate  (cytosol)
   Genes: gvg:HMPREF0421_20055

11. 6-N-(1,2-dicarboxyethyl)AMP AMP-lyase, EC 4.3.2.2
   Adenylosuccinate <-> AMP + Fumarate  (cytosol)
   Genes: gvh:HMPREF9231_0908

12. 6-N-(1,2-Dicarboxyethyl)Amp Amp-Lyase, EC 4.3.2.2
   SAICAR <-> Fumarate + AICAR  (cytosol)
   Genes: gvh:HMPREF9231_0908

13. Phosphoribosylformylglycinamidine Synthase, EC 6.3.5.3
   H2O + ATP + L-Glutamine + N-Formyl-GAR -> ADP + Phosphate + L-Glutamate + H+ + 5'-Phosphoribosylformylglycinamidine  (cytosol)
   Genes: gvh:HMPREF9231_0694

14. Phosphoribosylformylglycinamidine Cyclo-Ligase, EC 6.3.3.1
   5'-Phosphoribosylformylglycinamidine + ATP <-> AIR + ADP + Phosphate + H+  (cytosol)
   Genes: ruk:A4V00_16220 or clt:CM240_2724 or gvh:HMPREF9231_0692 or erm:EYR00_11420

15. 5-Amino-1-(5-Phospho-D-Ribosyl)Imidazole:Carbon-Dioxide Ligase (Adp-Forming), EC 6.3.4.18
   ATP + H2CO3 + AIR -> 5-phosphoribosyl-5-carboxyaminoimidazole + ADP + Phosphate + 2 H+  (cytosol)
   Genes: gvg:HMPREF0421_20882

16. Sulfate Adenylyltransferase, EC 2.7.7.4
   APS + PPi -> Sulfate + ATP  (cytosol)
   Genes: abq:ABAZ39_06030 or gak:X907_0578 or pmob:HG718_01310 or azt:TSH58p_03810 or rpe:RPE_1761

17. Adenylylsulfate Kinase, EC 2.7.1.25
   ATP + APS <-> 3-phosphoadenylylsulfate + ADP + H+  (cytosol)
   Genes: abq:ABAZ39_06030 or gak:X907_0578 or pmob:HG718_01310 or azt:TSH58p_03810 or rpe:RPE_1761

18. Deoxyadenosine 5'-Triphosphate:Dna Deoxynucleotidyltransferase (Dna-Directed), EC 2.7.7.7
   PPi -> dATP  (cytosol)
   Genes: gvh:HMPREF9231_1282 or gvh:HMPREF9231_0826 or sti:Sthe_0940 or gvg:HMPREF0421_20519 or gvg:HMPREF0421_20779 or stek:AXG53_12625 or gvg:HMPREF0421_20562 or hho:HydHO_0530 or sphd:HY78_02190 or gvh:HMPREF9231_0002 or gvg:HMPREF0421_20044 or gvg:HMPREF0421_21184

19. dATP:pyruvate 2-O-phosphotransferase, EC 2.7.1.40
   Phosphoenolpyruvate + H+ + dADP <-> Pyruvate + dATP  (cytosol)
   Genes: gvh:HMPREF9231_0596

20. GTP:pyruvate 2-O-phosphotransferase, EC 2.7.1.40
   GDP + Phosphoenolpyruvate + H+ <-> Pyruvate + GTP  (cytosol)
   Genes: gvh:HMPREF9231_0596

21. dATP:pyruvate O2-phosphotransferase, EC 2.7.1.40
   Phosphoenolpyruvate + H+ + dGDP <-> Pyruvate + dGTP  (cytosol)
   Genes: gvh:HMPREF9231_0596

22. 2'-Deoxyguanosine 5'-triphosphate diphosphohydrolase, EC 3.6.1.-, 3.6.1.19
   H2O + dGTP -> PPi + 2 H+ + dGMP  (cytosol)
   Genes: hadh:FRZ61_49710 or gvh:HMPREF9231_1158 or cst:CLOST_0588

23. Dgmp Phosphotransferase, EC 2.7.4.12, 2.7.4.8
   dGMP + ATP + H+ <-> ADP + dGDP  (cytosol)
   Genes: gvg:HMPREF0421_20760

24. 2'-Deoxyguanosine 5'-diphosphate:oxidized-thioredoxin, EC 1.17.4.1
   GDP + trdrd <-> dGDP + H2O + trdox  (cytosol)
   Genes: mev:Metev_0772 or gvg:HMPREF0421_21332 or gvg:HMPREF0421_21333

25. 2'-Deoxyadenosine 5'-diphosphate:oxidized-thioredoxin, EC 1.17.4.1
   ADP + trdrd <-> H2O + dADP + trdox  (cytosol)
   Genes: mev:Metev_0772 or gvg:HMPREF0421_21332 or gvg:HMPREF0421_21333

26. Atp:Damp Phosphotransferase, EC 2.7.4.11, 2.7.4.3
   dAMP + ATP + H+ <-> dADP + ADP  (cytosol)
   Genes: gvg:HMPREF0421_21262

27. dGTP triphosphohydrolase, EC 3.1.5.1
   H2O + dGTP <-> Deoxyguanosine + Triphosphate + H+  (cytosol)
   Genes: gvg:HMPREF0421_20910

28. Deoxyguanosine 5'-Triphosphate:Dna Deoxynucleotidyltransferase (Dna-Directed), EC 2.7.7.7
   PPi -> dGTP  (cytosol)
   Genes: gvh:HMPREF9231_1282 or gvh:HMPREF9231_0826 or sti:Sthe_0940 or gvg:HMPREF0421_20519 or gvg:HMPREF0421_20779 or stek:AXG53_12625 or gvg:HMPREF0421_20562 or hho:HydHO_0530 or sphd:HY78_02190 or gvh:HMPREF9231_0002 or gvg:HMPREF0421_20044 or gvg:HMPREF0421_21184

29. Adenylokinase, EC 2.7.4.3
   ATP + AMP + H+ <-> 2 ADP  (cytosol)
   Genes: gvg:HMPREF0421_21262

30. AMP polynucleotidylexotransferase, EC 2.7.7.19, 2.7.7.48, 2.7.7.6
   PPi -> ATP  (cytosol)
   Genes: gvg:HMPREF0421_21209 or gvg:HMPREF0421_21258 or gvh:HMPREF9231_0331 or gvh:HMPREF9231_0803

31. Gtp:Rna Guanylyltransferase (Dna-Directed), EC 2.7.7.48, 2.7.7.6
   PPi -> GTP  (cytosol)
   Genes: gvg:HMPREF0421_21209 or gvg:HMPREF0421_21258 or gvh:HMPREF9231_0331 or gvh:HMPREF9231_0803

32. Gtp Diphosphokinase, EC 2.7.6.5
   ATP + GTP <-> AMP + 2 H+ + Guanosine 5'-triphosphate,3'-diphosphate  (cytosol)
   Genes: gvh:HMPREF9231_0928 or gvg:HMPREF0421_21112

33. Guanosine-5'-Triphosphate,3'-Diphosphate Pyrophosphatase, EC 3.6.1.11, 3.6.1.40
   Guanosine 5'-triphosphate,3'-diphosphate + H2O -> Guanosine 3',5'-bis(diphosphate) + Phosphate + H+  (cytosol)
   Genes: gvg:HMPREF0421_20721

34. Guanosine-3',5'-bis(diphosphate) 3'-pyrophosphohydrolase, EC 3.1.7.2
   H2O + Guanosine 3',5'-bis(diphosphate) -> GDP + PPi  (cytosol)
   Genes: gvh:HMPREF9231_0928

35. Adenylate Cyclase, Nucleus, EC 4.6.1.1
   ATP -> cAMP + PPi + H+  (cytosol)
   Genes: teh:GKE56_07695 or arp:NIES39_A07050 or ter:Tery_3412 or aba:Acid345_2395

36. Guanylate Cyclase, Nucleus, EC 4.6.1.1, 4.6.1.2
   GTP -> cGMP + PPi + H+  (cytosol)
   Genes: teh:GKE56_07695 or arp:NIES39_A07050 or ter:Tery_3412 or aba:Acid345_2395

37. 5-carboxyamino-1-(5-phospho-D-ribosyl)imidazole carboxymutase, EC 5.4.99.18
   5'-Phosphoribosyl-4-carboxy-5-aminoimidazole -> 5-phosphoribosyl-5-carboxyaminoimidazole + H+  (cytosol)
   Genes: gvg:HMPREF0421_20883

38. 2'-Deoxyinosine-5'-triphosphate pyrophosphohydrolase, EC 3.6.1.-, 3.6.1.19
   dITP + H2O -> dIMP + PPi + 2 H+  (cytosol)
   Genes: hadh:FRZ61_49710 or gvh:HMPREF9231_1158 or cst:CLOST_0588

39. GTP diphosphohydrolase (diphosphate-forming), EC 3.6.1.19, 3.6.1.8
   H2O + GTP -> PPi + 2 H+ + GMP  (cytosol)
   Genes: hadh:FRZ61_49710 or gvh:HMPREF9231_1158 or cst:CLOST_0588

40. Inosine 5'-triphosphate pyrophosphohydrolase, EC 3.6.1.-, 3.6.1.19, 3.6.1.8
   ITP + H2O -> PPi + 2 H+ + IMP  (cytosol)
   Genes: hadh:FRZ61_49710 or gvh:HMPREF9231_1158 or cst:CLOST_0588

41. APS:ATP adenylyltransferase, EC 2.7.7.53
   ATP + APS -> AppppA + Sulfate + H+  (cytosol)
   Genes: cef:CE0265

42. P1,P4-Bis(5'-Adenosyl)-Tetraphosphate Adenylohydrolase, EC 3.6.1.17, 3.6.1.61
   H2O + AppppA <-> ATP + AMP + H+  (cytosol)
   Genes: pas:Pars_2202

43. ADP:ATP adenylyltransferase, EC 2.7.7.53
   ATP + ADP -> Phosphate + H+ + AppppA  (cytosol)
   Genes: cef:CE0265

44. 3.6.4.9-RXN, EC 3.6.1.15, 3.6.1.3, 3.6.1.5
   H2O + ATP -> ADP + Phosphate + H+  (cytosol)
   Genes: cben:EG339_12470 or cmq:B840_02390 or cki:Calkr_2296

45. 1-(5'-Phosphoribosyl)-5-Amino-4-Imidazolecarboxamide:Pyrophosphate Phosphoribosyltransferase, EC 2.4.2.7
   5-Amino-4-imidazolecarboxyamide + PRPP -> AICAR + PPi + H+  (cytosol)
   Genes: syf:Synpcc7942_2454 or gvg:HMPREF0421_20854

46. Inosinase, EC 3.2.2.1, 3.2.2.2
   Inosine + H2O <-> HYXN + beta-D-Ribofuranose  (cytosol)
   Genes: gvg:HMPREF0421_21146 or tta:Theth_1215 or gvh:HMPREF9231_1032

47. Hypoxanthine Phosphoribosyltransferase, EC 2.4.2.8
   PRPP + HYXN -> PPi + H+ + IMP  (cytosol)
   Genes: gvg:HMPREF0421_20441

48. Guanosine ribohydrolase, EC 3.2.2.1
   Guanosine + H2O <-> Guanine + beta-D-Ribofuranose  (cytosol)
   Genes: gvg:HMPREF0421_21146 or tta:Theth_1215 or gvh:HMPREF9231_1032

49. Diphosphate 5-Phospho-Alpha-D-Ribosyltransferase, EC 2.4.2.22, 2.4.2.7, 2.4.2.8
   PRPP + Guanine -> PPi + H+ + GMP  (cytosol)
   Genes: gvh:HMPREF9231_0433 or syf:Synpcc7942_2454 or gvg:HMPREF0421_20441 or gvg:HMPREF0421_20854

50. N-Ribosyladenine Ribohydrolase, EC 3.2.2.1, 3.2.2.7
   H2O + Adenosine <-> Adenine + beta-D-Ribofuranose  (cytosol)
   Genes: gvg:HMPREF0421_21146 or tta:Theth_1215 or gvh:HMPREF9231_1032

51. ADENPRIBOSYLTRAN-RXN, EC 2.4.2.7, 2.4.2.8
   PRPP + Adenine -> PPi + AMP + H+  (cytosol)
   Genes: syf:Synpcc7942_2454 or gvg:HMPREF0421_20441 or gvg:HMPREF0421_20854

52. Amp Phosphoribohydrolase, EC 3.2.2.4
   H2O + AMP <-> alpha-D-Ribose 5-phosphate + Adenine  (cytosol)
   Genes: prag:EKN56_03970

53. RXN0-363, EC 3.2.2.1, 3.2.2.8
   Xanthosine + H2O <-> D-Ribose + XAN  (cytosol)
   Genes: gvg:HMPREF0421_21146 or tta:Theth_1215 or gvh:HMPREF9231_1032

54. Xmp:Pyrophosphate Phosphoribosyltransferase, EC 2.4.2.22, 2.4.2.8
   XAN + PRPP -> PPi + H+ + XMP  (cytosol)
   Genes: gvh:HMPREF9231_0433 or gvg:HMPREF0421_20441

55. Phosphoribosylaminoimidazole-Succinocarboxamide Synthetase, EC 6.3.2.6
   ATP + L-Aspartate + 5'-Phosphoribosyl-4-carboxy-5-aminoimidazole -> ADP + Phosphate + 2 H+ + SAICAR  (cytosol)
   Genes: gvh:HMPREF9231_0695

56. P1,P4-Bis(5'-nucleosyl)-tetraphosphate nucleotidohydrolase, EC 3.6.1.17
   XppppX + H2O -> H+ + XMP + XTP  (cytosol)
   Genes: pas:Pars_2202

57. XTP pyrophosphohydrolase, EC 3.6.1.-, 3.6.1.19, 3.6.1.66
   XTP + H2O -> PPi + 2 H+ + XMP  (cytosol)
   Genes: hadh:FRZ61_49710 or gvh:HMPREF9231_1158 or cst:CLOST_0588

58. Bis(5'-Nucleosyl)-Tetraphosphatase (Asymmetrical), EC 3.6.1.17
   GppppG + H2O -> GTP + H+ + GMP  (cytosol)
   Genes: pas:Pars_2202

59. Polyribonucleotide:Phosphate Guanylyltransferase, EC 2.7.7.8
   Phosphate -> GDP  (cytosol)
   Genes: gvg:HMPREF0421_20335

60. Polyribonucleotide:Phosphate Adenylyltransferase, EC 2.7.7.8
   Phosphate -> ADP  (cytosol)
   Genes: gvg:HMPREF0421_20335

Genes: gvg:HMPREF0421_20877, gvg:HMPREF0421_20875, abq:ABAZ39_06030, gak:X907_0578, pmob:HG718_01310, azt:TSH58p_03810, rpe:RPE_1761, gvh:HMPREF9231_1282, gvh:HMPREF9231_0826, sti:Sthe_0940, gvg:HMPREF0421_20519, gvg:HMPREF0421_20779, stek:AXG53_12625, gvg:HMPREF0421_20562, hho:HydHO_0530, sphd:HY78_02190, gvh:HMPREF9231_0002, gvg:HMPREF0421_20044, gvg:HMPREF0421_21184, ruk:A4V00_16220, clt:CM240_2724, gvh:HMPREF9231_0692, erm:EYR00_11420, gvg:HMPREF0421_20721, gvg:HMPREF0421_21262, gvg:HMPREF0421_21209, gvg:HMPREF0421_21258, gvh:HMPREF9231_0331, gvh:HMPREF9231_0803, gvh:HMPREF9231_0928, gvg:HMPREF0421_21112, gvg:HMPREF0421_20872, mev:Metev_0772, gvg:HMPREF0421_21332, gvg:HMPREF0421_21333, teh:GKE56_07695, arp:NIES39_A07050, ter:Tery_3412, aba:Acid345_2395, gvg:HMPREF0421_20803, gvg:HMPREF0421_20943, gvg:HMPREF0421_20760, gvg:HMPREF0421_20883, hadh:FRZ61_49710, gvh:HMPREF9231_1158, cst:CLOST_0588, cef:CE0265, gvh:HMPREF9231_0596, cben:EG339_12470, cmq:B840_02390, cki:Calkr_2296, gvh:HMPREF9231_0718, gvh:HMPREF9231_0433, gvg:HMPREF0421_20441, syf:Synpcc7942_2454, gvg:HMPREF0421_20854, gvg:HMPREF0421_20578, gvh:HMPREF9231_0908, gvg:HMPREF0421_21146, tta:Theth_1215, gvh:HMPREF9231_1032, gvg:HMPREF0421_20910, gvh:HMPREF9231_0695, gvg:HMPREF0421_20055, gvh:HMPREF9231_0694, pas:Pars_2202, prag:EKN56_03970, gvg:HMPREF0421_20882, gvg:HMPREF0421_20335

Subsystem: Purine metabolism